limonene degradation IV (anaerobic) in an organism or community that the file does not name
Subsystem of 376_genome (pavan-kumar-s/community_modelling), a genome-scale metabolic model of an organism or community that the file does not name. It holds 24 reactions.

1. 2,5-dioxopentanoate:NADP+ 5-oxidoreductase, EC 1.2.1.3, 1.1.1.70
   H2O + NADP + 2,5-Dioxopentanoate ⇌ 2 H+ + 2-Oxoglutarate + NADPH  (cytosol)

2. Acetaldehyde:NAD+ oxidoreductase, EC 1.2.1.3, 1.1.1.70
   H2O + NAD + Acetaldehyde → 2 H+ + NADH + Acetate  (cytosol)

3. 3-aminopropanal:NAD+ oxidoreductase, EC 1.2.1.3, 1.1.1.70
   2 H+ + NADH + beta-Alanine ⇌ H2O + NAD + 3-Aminopropanal  (cytosol)

4. D-Glyceraldehyde:NAD+ oxidoreductase, EC 1.2.1.3, 1.1.1.70
   H2O + NAD + D-Glyceraldehyde → 2 H+ + NADH + Glycerate  (cytosol)

5. 4-Aminobutyraldehyde:NAD+ oxidoreductase, EC 1.2.1.3, 1.1.1.70
   H2O + NADP + 4-Aminobutanal → 2 H+ + NADPH + GABA  (cytosol)

6. 4-aminobutanal:NAD+ 1-oxidoreductase, EC 1.2.1.3, 1.1.1.70
   H2O + NAD + 4-Aminobutanal → 2 H+ + NADH + GABA  (cytosol)

7. Indole-3-acetaldehyde:NAD+ oxidoreductase, EC 1.2.1.3, 1.1.1.70
   H2O + NAD + Indoleacetaldehyde ⇌ 2 H+ + NADH + Indoleacetate  (cytosol)

8. 2-Propyn-1-al:NAD+ oxidoreductase, EC 1.2.1.3, 1.1.1.70
   H2O + NAD + 2-Propyn-1-al ⇌ 2 H+ + NADH + Propynoate  (cytosol)

9. D-Glucuronolactone:NAD+ oxidoreductase, EC 1.2.1.3, 1.1.1.70
   2 H2O + NAD + Glucurone → 3 H+ + NADH + D-Glucarate  (cytosol)

10. 4-Trimethylammoniobutanal:NAD+ 1-oxidoreductase, EC 1.2.1.3, 1.1.1.70
   H2O + NAD + 4-Trimethylammoniobutanal ⇌ 2 H+ + NADH + gamma-butyrobetaine  (cytosol)

11. 3,4-Dihydroxyphenylacetaldehyde:NAD+ oxidoreductase, EC 1.2.1.3, 1.1.1.70
   H2O + NAD + Protocatechuatealdehyde ⇌ 2 H+ + NADH + Homoprotocatechuate  (cytosol)

12. (S)-Methylmalonate semialdehyde:NAD+ oxidoreductase, EC 1.2.1.3, 1.1.1.70
   H2O + NAD + 3-Oxo-2-methylpropanoate ⇌ 2 H+ + NADH + Methylmalonate  (cytosol)

13. Imidazole acetaldehyde:NAD+ oxidoreductase, EC 1.2.1.3, 1.1.1.70
   H2O + NAD + Imidazole acetaldehyde ⇌ 2 H+ + NADH + 4-Imidazoleacetate  (cytosol)

14. 3alpha,7alpha-Dihydroxy-5beta-cholestan-26-al:NAD+ oxidoreductase, EC 1.2.1.3, 1.1.1.70
   H2O + NAD + 3alpha,7alpha-Dihydroxy-5beta-cholestan-26-al ⇌ 2 H+ + NADH + 3alpha,7alpha-Dihydroxy-5beta-cholestanate  (cytosol)

15. 3,4-Dihydroxymandelaldehyde:NAD+ oxidoreductase, EC 1.2.1.3, 1.1.1.70
   H2O + NAD + 3,4-Dihydroxymandelaldehyde ⇌ 2 H+ + NADH + Dihydroxymandelic acid  (cytosol)

16. 3-Methoxy-4-hydroxyphenylglycolaldehyde:NAD+ oxidoreductase, EC 1.2.1.3, 1.1.1.70
   H2O + NAD + 3-Methoxy-4-hydroxyphenylglycolaldehyde ⇌ 2 H+ + NADH + Vanillylmandelic acid  (cytosol)

17. 5-Hydroxyindoleacetaldehyde:NAD+ oxidoreductase, EC 1.2.1.3, 1.1.1.70
   H2O + NAD + 5-Hydroxyindoleacetaldehyde ⇌ 2 H+ + NADH + 5-Hydroxyindoleacetate  (cytosol)

18. N4-Acetylaminobutanal:NAD+ oxidoreductase, EC 1.2.1.3, 1.1.1.70
   H2O + NAD + N4-Acetylaminobutanal ⇌ 2 H+ + NADH + 4-Acetamidobutanoate  (cytosol)

19. Chloroacetaldehyde:NAD+ oxidoreductase, EC 1.2.1.3, 1.1.1.70
   H2O + NAD + 2-Chloroethanal ⇌ 2 H+ + NADH + Chloroacetic acid  (cytosol)

20. Aldehyde:NAD+ oxidoreductase, EC 1.2.1.3, 1.1.1.70
   H2O + NAD + Perillaldehyde ⇌ 2 H+ + NADH + Perillic acid  (cytosol)

21. 1-octanal dehydrogenase (NAD+), EC 1.2.1.3, 1.1.1.70
   H2O + NAD + octanal ⇌ 2 H+ + NADH + octanoate  (cytosol)

22. fatty aldehyde dehydrogenase, EC 1.2.1.3, 1.1.1.70
   H2O + NAD + 1-Octanal ⇌ 2 H+ + NADH + octanoate  (cytosol)

23. 3-Butyn-1-al:NAD+ oxidoreductase, EC 1.2.1.3, 1.1.1.70
   H2O + NAD + 3-Butyn-1-al ⇌ 2 H+ + NADH + 3-Butynoate  (cytosol)

24. ALDEHYDE DEHYDROGENASE, EC 1.2.1.3, 1.1.1.70
   H2O + NAD + 2-Oxopropanal → Pyruvate + 2 H+ + NADH  (cytosol)